NP_bin_6_pep (JianfengLiu1/Biohydrogen_GEMs_iMeta): Anaplerotic Reactions
Organism: an organism or community that the file does not name
5 reactions and 3 genes.
The model file names no subsystems; reactions are grouped by the subsystem or pathway that their identifiers have in BiGG, VMH, KEGG or MetaCyc, so a group may be only a fragment of its pathway.

reaction | equation | compartment | EC | gene rule | PMID
PPA: Inorganic diphosphatase | H2O + Diphosphate -> H+ + 2 Phosphate | cytosol | 3.6.1.1 | NP_bin_6_GM000776 | -
PPCK: Phosphoenolpyruvate carboxykinase | ATP + Oxaloacetate -> ADP + CO2 + Phosphoenolpyruvate | cytosol | 4.1.1.49 | NP_bin_6_GM000189 | -
MALS: Malate synthase | Acetyl-CoA + Glyoxylate + H2O -> CoA + H+ + L-Malate | cytosol | 2.3.3.9 | - | -
ME1: Malic enzyme (NAD) | L-Malate + NAD+ -> CO2 + NADH + Pyruvate | cytosol | 1.1.1.38, 1.1.1.39 | NP_bin_6_GM001083 | -
ME2: Malic enzyme (NADP) | L-Malate + NADP+ -> CO2 + NADPH + Pyruvate | cytosol | 1.1.1.40 | NP_bin_6_GM001083 | -

Genes: NP_bin_6_GM001083, NP_bin_6_GM000776, NP_bin_6_GM000189